One subsystem of conversion (BioSystemsUM/merlinv4_paper), a genome-scale metabolic model of an organism or community that the file does not name: 18 reactions and 17 genes.
The model file names no subsystems; reactions are grouped by the subsystem or pathway that their identifiers have in BiGG, VMH, KEGG or MetaCyc, so a group may be only a fragment of its pathway.

1. ATPC10H12N5O13P3+H2OH2O+L-Glutamine+Bicarbonate=>H++L-Glutamate+Phosphate+ADPC10H12N5O10P2+Carbamoylphosphate, EC 6.3.5.5
   2 ATP C10H12N5O13P3_C10H12N5O13P3 + H2O H2O_H2O + L-Glutamine_C5H10N2O3 + Bicarbonate_CHO3 => 2 H+_H + L-Glutamate_C5H8NO4 + Phosphate_HO4P + 2 ADP C10H12N5O10P2_C10H12N5O10P2 + Carbamoyl phosphate_CH2NO5P  (4)
   Genes: BP1452

2. Ornithine+Carbamoylphosphate<=>H++L-Citrulline+Phosphate, EC 2.1.3.3
   Ornithine_C5H13N2O2 + Carbamoyl phosphate_CH2NO5P <=> H+_H + L-Citrulline_C6H13N3O3 + Phosphate_HO4P  (4)
   Genes: BP3538

3. L-Aspartate+L-Citrulline+ATPC10H12N5O13P3=>AMPC10H12N5O7P+Diphosphate+N(omega)-(L-Arginino)succinate+H+, EC 6.3.4.5
   L-Aspartate_C4H6NO4 + L-Citrulline_C6H13N3O3 + ATP C10H12N5O13P3_C10H12N5O13P3 => AMP C10H12N5O7P_C10H12N5O7P + Diphosphate_HO7P2 + N(omega)-(L-Arginino)succinate_C10H17N4O6 + H+_H  (4)
   Genes: BP3537

4. N(omega)-(L-Arginino)succinate<=>Fumarate+L-Arginine, EC 4.3.2.1
   N(omega)-(L-Arginino)succinate_C10H17N4O6 <=> Fumarate_C4H2O4 + L-Arginine_C6H15N4O2  (4)
   Genes: BP2702

5. L-Arginine+H+=>Agmatine+CO2CO2, EC 4.1.1.19
   L-Arginine_C6H15N4O2 + H+_H => Agmatine_C5H16N4 + CO2 CO2_CO2  (4)
   Genes: BP0190

6. H2OH2O+Agmatine=>UreaCH4N2O+Putrescine, EC 3.5.3.11
   H2O H2O_H2O + Agmatine_C5H16N4 => Urea CH4N2O_CH4N2O + Putrescine_C4H14N2  (4)
   Genes: BP1531

7. H++Nicotinamideadeninedinucleotide-reduced+Succinicsemialdehyde<=>Nicotinamideadeninedinucleotide+Gamma-hydroxybutyrate, EC 1.1.1.61
   H+_H + Nicotinamide adenine dinucleotide - reduced_C21H27N7O14P2 + Succinic semialdehyde_C4H5O3 <=> Nicotinamide adenine dinucleotide_C21H26N7O14P2 + Gamma-hydroxybutyrate_C4H7O3  (4)
   Genes: BP1447

8. L-Glutamate5-phosphate+H++Nicotinamideadeninedinucleotidephosphate-reduced=>Nicotinamideadeninedinucleotidephosphate+L-Glutamate5-semialdehyde+Phosphate, EC 1.2.1.41
   L-Glutamate 5-phosphate_C5H8NO7P + H+_H + Nicotinamide adenine dinucleotide phosphate - reduced_C21H26N7O17P3 => Nicotinamide adenine dinucleotide phosphate_C21H25N7O17P3 + L-Glutamate 5-semialdehyde_C5H9NO3 + Phosphate_HO4P  (4)
   Genes: BP2041

9. Nicotinamideadeninedinucleotidephosphate+Phosphate+N-Acetyl-L-glutamate5-semialdehyde<=>H++N-Acetyl-L-glutamyl5-phosphate+Nicotinamideadeninedinucleotidephosphate-reduced, EC 1.2.1.38
   Nicotinamide adenine dinucleotide phosphate_C21H25N7O17P3 + Phosphate_HO4P + N-Acetyl-L-glutamate 5-semialdehyde_C7H10NO4 <=> H+_H + N-Acetyl-L-glutamyl 5-phosphate_C7H9NO8P + Nicotinamide adenine dinucleotide phosphate - reduced_C21H26N7O17P3  (4)
   Genes: BP2960

10. H++Nicotinamideadeninedinucleotidephosphate-reduced+1-Pyrroline-5-carboxylate=>Nicotinamideadeninedinucleotidephosphate+L-Proline, EC 1.5.1.2
   2 H+_H + Nicotinamide adenine dinucleotide phosphate - reduced_C21H26N7O17P3 + 1-Pyrroline-5-carboxylate_C5H6NO2 => Nicotinamide adenine dinucleotide phosphate_C21H25N7O17P3 + L-Proline_C5H9NO2  (4)
   Genes: BP1280

11. L-Proline+Ubiquinone-8=>H++Ubiquinol-8+1-Pyrroline-5-carboxylate
   L-Proline_C5H9NO2 + Ubiquinone-8_C49H74O4 => H+_H + Ubiquinol-8_C49H76O4 + 1-Pyrroline-5-carboxylate_C5H6NO2  (4)
   Genes: BP2749

12. Nicotinamideadeninedinucleotide+1-Pyrroline-5-carboxylate+H2OH2O=>H++L-Glutamate+Nicotinamideadeninedinucleotide-reduced, EC 1.5.1.12, 1.2.1.88
   Nicotinamide adenine dinucleotide_C21H26N7O14P2 + 1-Pyrroline-5-carboxylate_C5H6NO2 + 2 H2O H2O_H2O => H+_H + L-Glutamate_C5H8NO4 + Nicotinamide adenine dinucleotide - reduced_C21H27N7O14P2  (4)
   Genes: BP2749

13. ATPC10H12N5O13P3+L-Glutamate=>L-Glutamate5-phosphate+ADPC10H12N5O10P2, EC 2.7.2.11
   ATP C10H12N5O13P3_C10H12N5O13P3 + L-Glutamate_C5H8NO4 => L-Glutamate 5-phosphate_C5H8NO7P + ADP C10H12N5O10P2_C10H12N5O10P2  (4)
   Genes: BP0746

14. N2-Acetyl-L-ornithine+2-Oxoglutarate<=>L-Glutamate+N-Acetyl-L-glutamate5-semialdehyde, EC 2.6.1.11
   N2-Acetyl-L-ornithine_C7H14N2O3 + 2-Oxoglutarate_C5H4O5 <=> L-Glutamate_C5H8NO4 + N-Acetyl-L-glutamate 5-semialdehyde_C7H10NO4  (4)
   Genes: BP0451

15. L-Glutamate+Acetyl-CoA=>H++CoenzymeA+N-Acetyl-L-glutamate, EC 2.3.1.1
   L-Glutamate_C5H8NO4 + Acetyl-CoA_C23H34N7O17P3S => H+_H + Coenzyme A_C21H32N7O16P3S + N-Acetyl-L-glutamate_C7H9NO5  (4)
   Genes: BP2335

16. ATPC10H12N5O13P3+N-Acetyl-L-glutamate=>N-Acetyl-L-glutamyl5-phosphate+ADPC10H12N5O10P2, EC 2.7.2.8
   ATP C10H12N5O13P3_C10H12N5O13P3 + N-Acetyl-L-glutamate_C7H9NO5 => N-Acetyl-L-glutamyl 5-phosphate_C7H9NO8P + ADP C10H12N5O10P2_C10H12N5O10P2  (4)
   Genes: BP0383

17. 2-Oxoglutarate+N2-Succinyl-L-ornithine=>L-Glutamate+N2-Succinyl-L-glutamate5-semialdehyde, EC 2.6.1.81
   2-Oxoglutarate_C5H4O5 + N2-Succinyl-L-ornithine_C9H15N2O5 => L-Glutamate_C5H8NO4 + N2-Succinyl-L-glutamate 5-semialdehyde_C9H11NO6  (4)
   Genes: BP0451

18. N2-Acetyl-L-ornithine+H2OH2O=>Ornithine+Acetate, EC 3.5.1.16, 3.5.1.14
   N2-Acetyl-L-ornithine_C7H14N2O3 + H2O H2O_H2O => Ornithine_C5H13N2O2 + Acetate_C2H3O2  (4)
   Genes: BP0655 and BP3588

Genes: BP1447, BP2041, BP1452, BP0746, BP2749, BP2702, BP3537, BP0190, BP0451, BP1280, BP3538, BP0655, BP3588, BP0383, BP2335, BP2960, BP1531

Subsystem: Arginine and proline metabolism